One subsystem of Lactobacillus brevis AG48 (Tjmoutinho/Lactobacillus), a genome-scale metabolic model of Levilactobacillus brevis AG48: 105 reactions and 90 genes.
The model file names no subsystems; reactions are grouped by the subsystem or pathway that their identifiers have in BiGG, VMH, KEGG or MetaCyc, so a group may be only a fragment of its pathway.

- 2 H+ [cytosol] + H2 [cytosol] + Ubiquinone-8 [cytosol] -> 2 H+ [extracellular] + Ubiquinol-8 [cytosol]. hydrogenase (ubiquinone-8: 2 protons) (EC 1.18.99.1), encoded by 1384064_._3_._peg_._1891.
- H2O [cytosol] + ATP [cytosol] + L-methionine R-oxide [extracellular] -> ADP [cytosol] + Phosphate [cytosol] + H+ [cytosol] + L-methionine R-oxide [cytosol]. L-methionine R-oxide transport via ABC system, encoded by 1384064_._3_._peg_._1583 and 1384064_._3_._peg_._1585.
- H2O [cytosol] + ATP [cytosol] + Pb [cytosol] -> ADP [cytosol] + Phosphate [cytosol] + H+ [cytosol] + Pb [extracellular]. Lead (Pb+2) ABC transporter, encoded by 1384064_._3_._peg_._2388 or 1384064_._3_._peg_._2426 or 1384064_._3_._peg_._966 or 1384064_._3_._peg_._970.
- Glycine [extracellular] + H+ [extracellular] <-> Glycine [cytosol] + H+ [cytosol]. glycine transport in/out via proton symport (EC 2.A.3.1.-), encoded by 1384064_._3_._peg_._354 or 1384064_._3_._peg_._392.
- H2O [cytosol] + ATP [cytosol] + L-alanylglycine [extracellular] -> ADP [cytosol] + Phosphate [cytosol] + H+ [cytosol] + L-alanylglycine [cytosol]. oligopeptide-transporting ATPase (EC 3.6.3.23, 3.A.1.5.-), encoded by (1384064_._3_._peg_._1062 or 1384064_._3_._peg_._1772) or (1384064_._3_._peg_._1064 or 1384064_._3_._peg_._1770) or (1384064_._3_._peg_._1061 or 1384064_._3_._peg_._1771) or (1384064_._3_._peg_._1065 or 1384064_._3_._peg_._1177 or 1384064_._3_._peg_._1199 or 1384064_._3_._peg_._1210 or 1384064_._3_._peg_._1213 or 1384064_._3_._peg_._1358 or 1384064_._3_._peg_._1581 or 1384064_._3_._peg_._1594 or 1384064_._3_._peg_._1767 or 1384064_._3_._peg_._1768 or 1384064_._3_._peg_._2082).
- H2O [cytosol] + ATP [cytosol] + ala-L-Thr-L [extracellular] -> ADP [cytosol] + Phosphate [cytosol] + H+ [cytosol] + ala-L-Thr-L [cytosol]. Dipeptide transport via ABC system (ala-thr) (EC 3.A.1.5.-), encoded by (1384064_._3_._peg_._1062 or 1384064_._3_._peg_._1772) or (1384064_._3_._peg_._1064 or 1384064_._3_._peg_._1770) or (1384064_._3_._peg_._1061 or 1384064_._3_._peg_._1771) or (1384064_._3_._peg_._1065 or 1384064_._3_._peg_._1177 or 1384064_._3_._peg_._1199 or 1384064_._3_._peg_._1210 or 1384064_._3_._peg_._1213 or 1384064_._3_._peg_._1358 or 1384064_._3_._peg_._1581 or 1384064_._3_._peg_._1594 or 1384064_._3_._peg_._1767 or 1384064_._3_._peg_._1768 or 1384064_._3_._peg_._2082).
- H2O [cytosol] + ATP [cytosol] + ala-L-glu-L [extracellular] -> ADP [cytosol] + Phosphate [cytosol] + H+ [cytosol] + ala-L-glu-L [cytosol]. Dipeptide transport via ABC system (ala-glu) (EC 3.A.1.5.-), encoded by (1384064_._3_._peg_._1062 or 1384064_._3_._peg_._1772) or (1384064_._3_._peg_._1064 or 1384064_._3_._peg_._1770) or (1384064_._3_._peg_._1061 or 1384064_._3_._peg_._1771) or (1384064_._3_._peg_._1065 or 1384064_._3_._peg_._1177 or 1384064_._3_._peg_._1199 or 1384064_._3_._peg_._1210 or 1384064_._3_._peg_._1213 or 1384064_._3_._peg_._1358 or 1384064_._3_._peg_._1581 or 1384064_._3_._peg_._1594 or 1384064_._3_._peg_._1767 or 1384064_._3_._peg_._1768 or 1384064_._3_._peg_._2082).
- Phosphoenolpyruvate [cytosol] + Salicin [extracellular] <-> Pyruvate [cytosol] + Salicin-6P [cytosol]. salicin transport via PEP:Pyr PTS, encoded by 1384064_._3_._peg_._1975.
- Phosphoenolpyruvate [cytosol] + GLUM [extracellular] <-> Pyruvate [cytosol] + D-Glucosamine phosphate [cytosol]. D-glucosamine transport via PEP:Pyr PTS, encoded by 1384064_._3_._peg_._1975.
- Phosphoenolpyruvate [cytosol] + D-Fructose [extracellular] <-> Pyruvate [cytosol] + D-fructose-1-phosphate [cytosol]. D-fructose transport via PEP:Pyr PTS, encoded by 1384064_._3_._peg_._1975.
- Phosphoenolpyruvate [cytosol] + D-Mannitol [extracellular] <-> Pyruvate [cytosol] + D-mannitol-1-phosphate [cytosol]. mannitol transport via PEP:Pyr PTS, encoded by 1384064_._3_._peg_._1975.
- Phosphoenolpyruvate [cytosol] + Maltose [extracellular] <-> Pyruvate [cytosol] + maltose-6-phosphate [cytosol]. maltose transport via PEP:Pyr PTS, encoded by 1384064_._3_._peg_._1975.
- Phosphoenolpyruvate [cytosol] + Sucrose [extracellular] <-> Pyruvate [cytosol] + 6-Phosphosucrose [cytosol]. sucrose transport via PEP:Pyr PTS, encoded by 1384064_._3_._peg_._1975.
- Phosphoenolpyruvate [cytosol] + Dulcose [extracellular] <-> Pyruvate [cytosol] + Galactitol 1-phosphate [cytosol]. Galactitol transport via PEP:Pyr PTS, encoded by 1384064_._3_._peg_._1975.
- Phosphoenolpyruvate [cytosol] + N-Acetyl-D-glucosamine [extracellular] <-> Pyruvate [cytosol] + N-Acetyl-D-glucosamine 6-phosphate [cytosol]. N-Acetyl-D-glucosamine transport via PEP:Pyr PTS, encoded by 1384064_._3_._peg_._1975.
- Phosphoenolpyruvate [cytosol] + Ursin [extracellular] <-> Pyruvate [cytosol] + Arbutin-6P [cytosol]. arbutin transport via PEP:Pyr PTS, encoded by 1384064_._3_._peg_._1975.
- Phosphoenolpyruvate [cytosol] + Sorbitol [extracellular] <-> Pyruvate [cytosol] + Sorbitol 6-phosphate [cytosol]. D-sorbitol transport via PEP:Pyr PTS, encoded by 1384064_._3_._peg_._1975.
- Phosphoenolpyruvate [cytosol] + D-Mannose [extracellular] <-> Pyruvate [cytosol] + D-mannose-6-phosphate [cytosol]. D-mannose transport via PEP:Pyr PTS, encoded by 1384064_._3_._peg_._676 or (1384064_._3_._peg_._1975 and 1384064_._3_._peg_._677 and 1384064_._3_._peg_._678 and 1384064_._3_._peg_._679).
- D-Glucose [extracellular] + Phosphoenolpyruvate [cytosol] <-> Pyruvate [cytosol] + D-glucose-6-phosphate [cytosol]. D-glucose transport via PEP:Pyr PTS, encoded by 1384064_._3_._peg_._1975.
- Phosphoenolpyruvate [cytosol] + TRHL [extracellular] <-> Pyruvate [cytosol] + Trehalose 6-phosphate [cytosol]. trehalose transport via PEP:Pyr PTS, encoded by 1384064_._3_._peg_._1975.
- H2O [cytosol] + ATP [cytosol] + Cd2+ [cytosol] -> ADP [cytosol] + Phosphate [cytosol] + H+ [cytosol] + Cd2+ [extracellular]. Cadmium-translocating P-type ATPase (EC 3.6.3.3, 3.6.3.46, 3.A.3.-.-), encoded by 1384064_._3_._peg_._2388 or 1384064_._3_._peg_._2426 or 1384064_._3_._peg_._966 or 1384064_._3_._peg_._970.
- H2O [cytosol] -> H2O [extracellular]. H2Ot5, no gene assigned.
- H+ [extracellular] + Glycerol-3-phosphate [extracellular] <-> H+ [cytosol] + Glycerol-3-phosphate [cytosol]. glycerol-3-phosphate transport in via proton symport, encoded by 1384064_._3_._peg_._1136.
- H+ [extracellular] + L-Arabinose [extracellular] <-> H+ [cytosol] + L-Arabinose [cytosol]. L-arabinose transport via proton symport, encoded by 1384064_._3_._peg_._1794.
- H2O [cytosol] + ATP [cytosol] + Cys-Gly [extracellular] -> ADP [cytosol] + Phosphate [cytosol] + H+ [cytosol] + Cys-Gly [cytosol]. oligopeptide-transporting ATPase (EC 3.6.3.23, 3.A.1.5.-), encoded by (1384064_._3_._peg_._1062 or 1384064_._3_._peg_._1772) or (1384064_._3_._peg_._1064 or 1384064_._3_._peg_._1770) or (1384064_._3_._peg_._1061 or 1384064_._3_._peg_._1771) or (1384064_._3_._peg_._1065 or 1384064_._3_._peg_._1177 or 1384064_._3_._peg_._1199 or 1384064_._3_._peg_._1210 or 1384064_._3_._peg_._1213 or 1384064_._3_._peg_._1358 or 1384064_._3_._peg_._1581 or 1384064_._3_._peg_._1594 or 1384064_._3_._peg_._1767 or 1384064_._3_._peg_._1768 or 1384064_._3_._peg_._2082).
- H+ [extracellular] + GLCN [extracellular] <-> H+ [cytosol] + GLCN [cytosol]. D-gluconate transport via proton symport, reversible, encoded by 1384064_._3_._peg_._1942 or 1384064_._3_._peg_._1951.
- NH3 [extracellular] <-> NH3 [cytosol]. Ammonia transport via diffusion, encoded by 1384064_._3_._peg_._140.
- L-Arginine [extracellular] + Ornithine [cytosol] <-> L-Arginine [cytosol] + Ornithine [extracellular]. arginine/ornithine antiporter, encoded by 1384064_._3_._peg_._1510 or 1384064_._3_._peg_._1513 or 1384064_._3_._peg_._1516 or 1384064_._3_._peg_._1783.
- H2O [cytosol] + ATP [cytosol] + Ni2+ [extracellular] -> ADP [cytosol] + Phosphate [cytosol] + H+ [cytosol] + Ni2+ [cytosol]. nickel transport via ABC system (EC 3.6.3.24, 7.2.2.i), encoded by 1384064_._3_._peg_._1679.
- Nicotinamide ribonucleotide [extracellular] <-> Nicotinamide ribonucleotide [cytosol]. NMN permease, encoded by 1384064_._3_._peg_._347.
- H2O [cytosol] + ATP [cytosol] + Gly-Met [extracellular] -> ADP [cytosol] + Phosphate [cytosol] + H+ [cytosol] + Gly-Met [cytosol]. oligopeptide-transporting ATPase (EC 3.6.3.23, 3.A.1.5.-), encoded by (1384064_._3_._peg_._1062 or 1384064_._3_._peg_._1772) or (1384064_._3_._peg_._1064 or 1384064_._3_._peg_._1770) or (1384064_._3_._peg_._1061 or 1384064_._3_._peg_._1771) or (1384064_._3_._peg_._1065 or 1384064_._3_._peg_._1177 or 1384064_._3_._peg_._1199 or 1384064_._3_._peg_._1210 or 1384064_._3_._peg_._1213 or 1384064_._3_._peg_._1358 or 1384064_._3_._peg_._1581 or 1384064_._3_._peg_._1594 or 1384064_._3_._peg_._1767 or 1384064_._3_._peg_._1768 or 1384064_._3_._peg_._2082).
- H2O [cytosol] + ATP [cytosol] + Phosphate [extracellular] <-> ADP [cytosol] + 2 Phosphate [cytosol] + H+ [cytosol]. phosphate-transporting ATPase (EC 3.6.3.27, 3.A.1.7.-, 7.3.2.1), encoded by (1384064_._3_._peg_._1667 or 1384064_._3_._peg_._602) and (1384064_._3_._peg_._1668 or 1384064_._3_._peg_._601) and (1384064_._3_._peg_._1669 or 1384064_._3_._peg_._600) and (1384064_._3_._peg_._1670 or 1384064_._3_._peg_._598 or 1384064_._3_._peg_._599).
- H2O [cytosol] + ATP [cytosol] + L-Methionine [extracellular] -> ADP [cytosol] + Phosphate [cytosol] + L-Methionine [cytosol] + H+ [cytosol]. nonpolar-amino-acid-transporting ATPase (EC 3.6.3.22), encoded by 1384064_._3_._peg_._1583 and 1384064_._3_._peg_._1585.
- 0.5 O2 [cytosol] + 2.5 H+ [cytosol] + Ubiquinol-8 [cytosol] -> H2O [cytosol] + 2.5 H+ [extracellular] + Ubiquinone-8 [cytosol]. cytochrome oxidase bo3 (ubiquinol-8: 2.5 protons), encoded by 1384064_._3_._peg_._1891 and 1384064_._3_._peg_._1892.
- H2O [cytosol] + ATP [cytosol] + Choline sulfate [extracellular] -> ADP [cytosol] + Phosphate [cytosol] + H+ [cytosol] + Choline sulfate [cytosol]. Choline ABC transport, encoded by 1384064_._3_._peg_._945.
- H2O [cytosol] + ATP [cytosol] + Zn2+ [extracellular] -> ADP [cytosol] + Phosphate [cytosol] + Zn2+ [cytosol] + H+ [cytosol]. zinc transport via ABC system (EC 3.A.1.15.-, 7.2.2.s), encoded by 1384064_._3_._peg_._768.
- H2O [cytosol] + ATP [cytosol] + Choline [extracellular] -> ADP [cytosol] + Phosphate [cytosol] + H+ [cytosol] + Choline [cytosol]. choline transport via ABC system, encoded by 1384064_._3_._peg_._945.
- H2O [cytosol] + ATP [cytosol] + ala-L-asp-L [extracellular] -> ADP [cytosol] + Phosphate [cytosol] + H+ [cytosol] + ala-L-asp-L [cytosol]. oligopeptide-transporting ATPase (EC 3.6.3.23, 3.A.1.5.-), encoded by (1384064_._3_._peg_._1062 or 1384064_._3_._peg_._1772) or (1384064_._3_._peg_._1064 or 1384064_._3_._peg_._1770) or (1384064_._3_._peg_._1061 or 1384064_._3_._peg_._1771) or (1384064_._3_._peg_._1065 or 1384064_._3_._peg_._1177 or 1384064_._3_._peg_._1199 or 1384064_._3_._peg_._1210 or 1384064_._3_._peg_._1213 or 1384064_._3_._peg_._1358 or 1384064_._3_._peg_._1581 or 1384064_._3_._peg_._1594 or 1384064_._3_._peg_._1767 or 1384064_._3_._peg_._1768 or 1384064_._3_._peg_._2082).
- H+ [extracellular] + 2-keto-3-deoxygluconate [extracellular] <-> H+ [cytosol] + 2-keto-3-deoxygluconate [cytosol]. 2-dehydro-3-deoxy-D-gluconate transport via proton symport, reversible, encoded by 1384064_._3_._peg_._910.
- H2O [cytosol] + ATP [cytosol] + Gly-Phe [extracellular] -> ADP [cytosol] + Phosphate [cytosol] + H+ [cytosol] + Gly-Phe [cytosol]. Gly-Phe ABC transporters (EC 3.A.1.5.-), encoded by (1384064_._3_._peg_._1062 or 1384064_._3_._peg_._1772) or (1384064_._3_._peg_._1064 or 1384064_._3_._peg_._1770) or (1384064_._3_._peg_._1061 or 1384064_._3_._peg_._1771) or (1384064_._3_._peg_._1065 or 1384064_._3_._peg_._1177 or 1384064_._3_._peg_._1199 or 1384064_._3_._peg_._1210 or 1384064_._3_._peg_._1213 or 1384064_._3_._peg_._1358 or 1384064_._3_._peg_._1581 or 1384064_._3_._peg_._1594 or 1384064_._3_._peg_._1767 or 1384064_._3_._peg_._1768 or 1384064_._3_._peg_._2082).
- H+ [extracellular] + D-Serine [extracellular] <-> H+ [cytosol] + D-Serine [cytosol]. D-serine transport via proton symport (EC 2.A.3.1.-), encoded by 1384064_._3_._peg_._354 or 1384064_._3_._peg_._392.
- L-Glutamate [extracellular] + GABA [cytosol] <-> L-Glutamate [cytosol] + GABA [extracellular]. 4-aminobutyrate/glutamate antiport, encoded by 1384064_._3_._peg_._1158.
- L-Glutamate [extracellular] + H+ [extracellular] <-> L-Glutamate [cytosol] + H+ [cytosol]. GLUt2, encoded by 1384064_._3_._peg_._1154.
- L-Serine [extracellular] + H+ [extracellular] <-> L-Serine [cytosol] + H+ [cytosol]. SERt2 (EC 2.A.42.-.-), encoded by 1384064_._3_._peg_._354 or 1384064_._3_._peg_._392.
- H+ [extracellular] + Xylose [extracellular] <-> H+ [cytosol] + Xylose [cytosol]. D-xylose transport in via proton symport, encoded by 1384064_._3_._peg_._1794 or (1384064_._3_._peg_._1252 or 1384064_._3_._peg_._1360 or 1384064_._3_._peg_._776 or 1384064_._3_._peg_._954) or (1384064_._3_._peg_._1053 or 1384064_._3_._peg_._1337).
- H2O [cytosol] + ATP [cytosol] + D-Methionine [extracellular] -> ADP [cytosol] + Phosphate [cytosol] + H+ [cytosol] + D-Methionine [cytosol]. D-methionine transport via ABC system (EC 7.4.2.j), encoded by 1384064_._3_._peg_._1583 and 1384064_._3_._peg_._1585.
- L-Aspartate [extracellular] + H+ [extracellular] <-> L-Aspartate [cytosol] + H+ [cytosol]. Aspartate-H+ symport, encoded by 1384064_._3_._peg_._1154.
- H2O [cytosol] + ATP [cytosol] + Butyro-betaine [extracellular] -> ADP [cytosol] + Phosphate [cytosol] + H+ [cytosol] + Butyro-betaine [cytosol]. Butyro-betaine ABC transport, encoded by 1384064_._3_._peg_._983 and 1384064_._3_._peg_._983 and 1384064_._3_._peg_._984.
- H2O [cytosol] + ATP [cytosol] + Gly-Cys [extracellular] -> ADP [cytosol] + Phosphate [cytosol] + H+ [cytosol] + Gly-Cys [cytosol]. Gly-Cys ABC transporters (EC 3.A.1.5.-), encoded by (1384064_._3_._peg_._1062 or 1384064_._3_._peg_._1772) or (1384064_._3_._peg_._1064 or 1384064_._3_._peg_._1770) or (1384064_._3_._peg_._1061 or 1384064_._3_._peg_._1771) or (1384064_._3_._peg_._1065 or 1384064_._3_._peg_._1177 or 1384064_._3_._peg_._1199 or 1384064_._3_._peg_._1210 or 1384064_._3_._peg_._1213 or 1384064_._3_._peg_._1358 or 1384064_._3_._peg_._1581 or 1384064_._3_._peg_._1594 or 1384064_._3_._peg_._1767 or 1384064_._3_._peg_._1768 or 1384064_._3_._peg_._2082).
- H+ [extracellular] + XAN [extracellular] <-> H+ [cytosol] + XAN [cytosol]. Xanthine ion-coupled transport (EC 2.A.40.-.-), encoded by 1384064_._3_._peg_._1696 or 1384064_._3_._peg_._345.
- H2O [cytosol] + ATP [cytosol] + Gly-Gln [extracellular] -> ADP [cytosol] + Phosphate [cytosol] + H+ [cytosol] + Gly-Gln [cytosol]. oligopeptide-transporting ATPase (EC 3.6.3.23, 3.A.1.5.-), encoded by (1384064_._3_._peg_._1062 or 1384064_._3_._peg_._1772) or (1384064_._3_._peg_._1064 or 1384064_._3_._peg_._1770) or (1384064_._3_._peg_._1061 or 1384064_._3_._peg_._1771) or (1384064_._3_._peg_._1065 or 1384064_._3_._peg_._1177 or 1384064_._3_._peg_._1199 or 1384064_._3_._peg_._1210 or 1384064_._3_._peg_._1213 or 1384064_._3_._peg_._1358 or 1384064_._3_._peg_._1581 or 1384064_._3_._peg_._1594 or 1384064_._3_._peg_._1767 or 1384064_._3_._peg_._1768 or 1384064_._3_._peg_._2082).
- H+ [extracellular] + Allantoin [extracellular] <-> H+ [cytosol] + Allantoin [cytosol]. allantoin transport in via proton symport, encoded by 1384064_._3_._peg_._1299 or 1384064_._3_._peg_._818.
- H+ [extracellular] + Riboflavin [extracellular] <-> H+ [cytosol] + Riboflavin [cytosol]. riboflavin transport in via proton symport, encoded by 1384064_._3_._peg_._68.
- H+ [extracellular] + D-Alanine [extracellular] <-> H+ [cytosol] + D-Alanine [cytosol]. D-alanine transport via proton symport (EC 2.A.3.1.-), encoded by (1384064_._3_._peg_._354 or 1384064_._3_._peg_._392) or (1384064_._3_._peg_._354 or 1384064_._3_._peg_._392).
- H+ [extracellular] + Galactose [extracellular] <-> H+ [cytosol] + Galactose [cytosol]. D-galactose transport in via proton symport, encoded by 1384064_._3_._peg_._1794 or 1384064_._3_._peg_._1940.
- H+ [extracellular] + Cytosine [extracellular] <-> H+ [cytosol] + Cytosine [cytosol]. cytosine transport in via proton symport, encoded by 1384064_._3_._peg_._1299 or 1384064_._3_._peg_._818.
- H+ [extracellular] + Thiamin [extracellular] <-> H+ [cytosol] + Thiamin [cytosol]. Thiamine transporter, encoded by 1384064_._3_._peg_._1299 or 1384064_._3_._peg_._818.
- L-Lysine [extracellular] + H+ [extracellular] <-> L-Lysine [cytosol] + H+ [cytosol]. L-lysine reversible transport via proton symport, encoded by 1384064_._3_._peg_._1824.
- H2O [cytosol] + ATP [cytosol] + BET [extracellular] -> ADP [cytosol] + Phosphate [cytosol] + H+ [cytosol] + BET [cytosol]. Glycine betaine transport via ABC system (EC 3.A.1.12.-), encoded by (1384064_._3_._peg_._983 and 1384064_._3_._peg_._983 and 1384064_._3_._peg_._984) or 1384064_._3_._peg_._984.
- H2O [cytosol] + ATP [cytosol] + Gly-Tyr [extracellular] -> ADP [cytosol] + Phosphate [cytosol] + H+ [cytosol] + Gly-Tyr [cytosol]. Gly-Try ABC transporters (EC 3.A.1.5.-), encoded by (1384064_._3_._peg_._1062 or 1384064_._3_._peg_._1772) or (1384064_._3_._peg_._1064 or 1384064_._3_._peg_._1770) or (1384064_._3_._peg_._1061 or 1384064_._3_._peg_._1771) or (1384064_._3_._peg_._1065 or 1384064_._3_._peg_._1177 or 1384064_._3_._peg_._1199 or 1384064_._3_._peg_._1210 or 1384064_._3_._peg_._1213 or 1384064_._3_._peg_._1358 or 1384064_._3_._peg_._1581 or 1384064_._3_._peg_._1594 or 1384064_._3_._peg_._1767 or 1384064_._3_._peg_._1768 or 1384064_._3_._peg_._2082).
- H2O [cytosol] + ATP [cytosol] + fe3 [extracellular] -> ADP [cytosol] + Phosphate [cytosol] + H+ [cytosol] + fe3 [cytosol]. ATP phosphohydrolase (ferric-ion-transporting) (EC 3.6.3.30, 7.2.2.e), no gene assigned.
- H+ [cytosol] + Na+ [extracellular] <-> H+ [extracellular] + Na+ [cytosol]. Proton sodium antiport, encoded by (1384064_._3_._peg_._802 or 1384064_._3_._peg_._884) or (1384064_._3_._peg_._176 or 1384064_._3_._peg_._1774 or 1384064_._3_._peg_._556) or (1384064_._3_._peg_._176 or 1384064_._3_._peg_._1774 or 1384064_._3_._peg_._556).
- Mn2+ [extracellular] + H+ [extracellular] -> Mn2+ [cytosol] + H+ [cytosol]. manganese transport in via proton symport (EC 2.A.55.-.-), encoded by 1384064_._3_._peg_._1015 or 1384064_._3_._peg_._812 or 1384064_._3_._peg_._906.
- Co2+ [cytosol] <-> Co2+ [extracellular]. cobalt transport in/out via permease (no H+), encoded by 1384064_._3_._peg_._1433 or 1384064_._3_._peg_._927.
- H2O [cytosol] + ATP [cytosol] + ARSENOBETAINE [extracellular] -> ADP [cytosol] + Phosphate [cytosol] + H+ [cytosol] + ARSENOBETAINE [cytosol]. arsenobetaine transport in via ABC system, encoded by 1384064_._3_._peg_._983 and 1384064_._3_._peg_._983 and 1384064_._3_._peg_._984.
- H2O [cytosol] + ATP [cytosol] + L-Methionine S-oxide [extracellular] -> ADP [cytosol] + Phosphate [cytosol] + H+ [cytosol] + L-Methionine S-oxide [cytosol]. L-methionine S-oxide transport via ABC system, encoded by 1384064_._3_._peg_._1583 and 1384064_._3_._peg_._1585.
- H2O [cytosol] + ATP [cytosol] + Hg2+ [cytosol] -> ADP [cytosol] + Phosphate [cytosol] + H+ [cytosol] + Hg2+ [extracellular]. Mercury (Hg+2) ABC transporter, encoded by 1384064_._3_._peg_._2388 or 1384064_._3_._peg_._2426 or 1384064_._3_._peg_._966 or 1384064_._3_._peg_._970.
- H2O [cytosol] + ATP [cytosol] + Ala-Leu [extracellular] -> ADP [cytosol] + Phosphate [cytosol] + H+ [cytosol] + Ala-Leu [cytosol]. oligopeptide-transporting ATPase (EC 3.6.3.23, 3.A.1.5.-), encoded by (1384064_._3_._peg_._1062 or 1384064_._3_._peg_._1772) or (1384064_._3_._peg_._1064 or 1384064_._3_._peg_._1770) or (1384064_._3_._peg_._1061 or 1384064_._3_._peg_._1771) or (1384064_._3_._peg_._1065 or 1384064_._3_._peg_._1177 or 1384064_._3_._peg_._1199 or 1384064_._3_._peg_._1210 or 1384064_._3_._peg_._1213 or 1384064_._3_._peg_._1358 or 1384064_._3_._peg_._1581 or 1384064_._3_._peg_._1594 or 1384064_._3_._peg_._1767 or 1384064_._3_._peg_._1768 or 1384064_._3_._peg_._2082).
- H2O [cytosol] + ATP [cytosol] + gly-asp-L [extracellular] -> ADP [cytosol] + Phosphate [cytosol] + H+ [cytosol] + gly-asp-L [cytosol]. oligopeptide-transporting ATPase (EC 3.6.3.23), encoded by (1384064_._3_._peg_._1062 or 1384064_._3_._peg_._1772) or (1384064_._3_._peg_._1064 or 1384064_._3_._peg_._1770) or (1384064_._3_._peg_._1061 or 1384064_._3_._peg_._1771) or (1384064_._3_._peg_._1065 or 1384064_._3_._peg_._1177 or 1384064_._3_._peg_._1199 or 1384064_._3_._peg_._1210 or 1384064_._3_._peg_._1213 or 1384064_._3_._peg_._1358 or 1384064_._3_._peg_._1581 or 1384064_._3_._peg_._1594 or 1384064_._3_._peg_._1767 or 1384064_._3_._peg_._1768 or 1384064_._3_._peg_._2082).
- 0.5 O2 [cytosol] + 2 H+ [cytosol] + Menaquinol 8 [cytosol] -> H2O [cytosol] + 2 H+ [extracellular] + Menaquinone 8 [cytosol]. cytochrome oxidase bd (menaquinol-8: 2 protons), encoded by 1384064_._3_._peg_._1891 or 1384064_._3_._peg_._1892.
- H+ [extracellular] + HYXN [extracellular] <-> H+ [cytosol] + HYXN [cytosol]. Hypoxanthine ion-coupled transport, encoded by 1384064_._3_._peg_._1265.
- H2O [cytosol] + ATP [cytosol] + crotonobetaine [extracellular] -> ADP [cytosol] + Phosphate [cytosol] + H+ [cytosol] + crotonobetaine [cytosol]. Crotono-betaine ABC transport, encoded by 1384064_._3_._peg_._983 and 1384064_._3_._peg_._983 and 1384064_._3_._peg_._984.
- H2O [cytosol] + ATP [cytosol] + gly-pro-L [extracellular] -> ADP [cytosol] + Phosphate [cytosol] + H+ [cytosol] + gly-pro-L [cytosol]. Dipeptide transport via ABC system (gly-pro-L) (EC 3.A.1.5.-), encoded by (1384064_._3_._peg_._1062 or 1384064_._3_._peg_._1772) or (1384064_._3_._peg_._1064 or 1384064_._3_._peg_._1770) or (1384064_._3_._peg_._1061 or 1384064_._3_._peg_._1771) or (1384064_._3_._peg_._1065 or 1384064_._3_._peg_._1177 or 1384064_._3_._peg_._1199 or 1384064_._3_._peg_._1210 or 1384064_._3_._peg_._1213 or 1384064_._3_._peg_._1358 or 1384064_._3_._peg_._1581 or 1384064_._3_._peg_._1594 or 1384064_._3_._peg_._1767 or 1384064_._3_._peg_._1768 or 1384064_._3_._peg_._2082).
- H2O [cytosol] + ATP [cytosol] + Gly-Leu [extracellular] -> ADP [cytosol] + Phosphate [cytosol] + H+ [cytosol] + Gly-Leu [cytosol]. Gly-Leu ABC transporters (EC 3.A.1.5.-), encoded by (1384064_._3_._peg_._1062 or 1384064_._3_._peg_._1772) or (1384064_._3_._peg_._1064 or 1384064_._3_._peg_._1770) or (1384064_._3_._peg_._1061 or 1384064_._3_._peg_._1771) or (1384064_._3_._peg_._1065 or 1384064_._3_._peg_._1177 or 1384064_._3_._peg_._1199 or 1384064_._3_._peg_._1210 or 1384064_._3_._peg_._1213 or 1384064_._3_._peg_._1358 or 1384064_._3_._peg_._1581 or 1384064_._3_._peg_._1594 or 1384064_._3_._peg_._1767 or 1384064_._3_._peg_._1768 or 1384064_._3_._peg_._2082).
- O2 [extracellular] <-> O2 [cytosol]. O2 transport via diffusion, no gene assigned.
- H2O [cytosol] + ATP [cytosol] + gly-glu-L [extracellular] -> ADP [cytosol] + Phosphate [cytosol] + H+ [cytosol] + gly-glu-L [cytosol]. Dipeptide transport via ABC system (gly-glu), encoded by (1384064_._3_._peg_._1062 or 1384064_._3_._peg_._1772) or (1384064_._3_._peg_._1064 or 1384064_._3_._peg_._1770) or (1384064_._3_._peg_._1061 or 1384064_._3_._peg_._1771) or (1384064_._3_._peg_._1065 or 1384064_._3_._peg_._1177 or 1384064_._3_._peg_._1199 or 1384064_._3_._peg_._1210 or 1384064_._3_._peg_._1213 or 1384064_._3_._peg_._1358 or 1384064_._3_._peg_._1581 or 1384064_._3_._peg_._1594 or 1384064_._3_._peg_._1767 or 1384064_._3_._peg_._1768 or 1384064_._3_._peg_._2082).
- H2O [cytosol] + ATP [cytosol] + Ala-Gln [extracellular] -> ADP [cytosol] + Phosphate [cytosol] + H+ [cytosol] + Ala-Gln [cytosol]. oligopeptide-transporting ATPase (EC 3.6.3.23, 3.A.1.5.-), encoded by (1384064_._3_._peg_._1062 or 1384064_._3_._peg_._1772) or (1384064_._3_._peg_._1064 or 1384064_._3_._peg_._1770) or (1384064_._3_._peg_._1061 or 1384064_._3_._peg_._1771) or (1384064_._3_._peg_._1065 or 1384064_._3_._peg_._1177 or 1384064_._3_._peg_._1199 or 1384064_._3_._peg_._1210 or 1384064_._3_._peg_._1213 or 1384064_._3_._peg_._1358 or 1384064_._3_._peg_._1581 or 1384064_._3_._peg_._1594 or 1384064_._3_._peg_._1767 or 1384064_._3_._peg_._1768 or 1384064_._3_._peg_._2082).
- H+ [extracellular] + Uracil [extracellular] <-> H+ [cytosol] + Uracil [cytosol]. Uracil permease (EC 2.A.40.-.-), encoded by (1384064_._3_._peg_._1299 or 1384064_._3_._peg_._818) or 1384064_._3_._peg_._1808.
- H2O [cytosol] + ATP [cytosol] + L-Glutamine [extracellular] -> ADP [cytosol] + Phosphate [cytosol] + L-Glutamine [cytosol] + H+ [cytosol]. ATP phosphohydrolase (polar-amino-acid-importing) (EC 3.6.3.21, 7.4.2.1), encoded by 1384064_._3_._peg_._1762 or 1384064_._3_._peg_._566.
- H2O [cytosol] + ATP [cytosol] + met-L-ala-L [extracellular] -> ADP [cytosol] + Phosphate [cytosol] + H+ [cytosol] + met-L-ala-L [cytosol]. Dipeptide transport via ABC system (met-ala) (EC 3.A.1.5.-), encoded by (1384064_._3_._peg_._1062 or 1384064_._3_._peg_._1772) or (1384064_._3_._peg_._1064 or 1384064_._3_._peg_._1770) or (1384064_._3_._peg_._1061 or 1384064_._3_._peg_._1771) or (1384064_._3_._peg_._1065 or 1384064_._3_._peg_._1177 or 1384064_._3_._peg_._1199 or 1384064_._3_._peg_._1210 or 1384064_._3_._peg_._1213 or 1384064_._3_._peg_._1358 or 1384064_._3_._peg_._1581 or 1384064_._3_._peg_._1594 or 1384064_._3_._peg_._1767 or 1384064_._3_._peg_._1768 or 1384064_._3_._peg_._2082).
- H2O [cytosol] + ATP [cytosol] + gly-asn-L [extracellular] -> ADP [cytosol] + Phosphate [cytosol] + H+ [cytosol] + gly-asn-L [cytosol]. Dipeptide transport via ABC system (gly-asn) (EC 3.A.1.5.-), encoded by (1384064_._3_._peg_._1062 or 1384064_._3_._peg_._1772) or (1384064_._3_._peg_._1064 or 1384064_._3_._peg_._1770) or (1384064_._3_._peg_._1061 or 1384064_._3_._peg_._1771) or (1384064_._3_._peg_._1065 or 1384064_._3_._peg_._1177 or 1384064_._3_._peg_._1199 or 1384064_._3_._peg_._1210 or 1384064_._3_._peg_._1213 or 1384064_._3_._peg_._1358 or 1384064_._3_._peg_._1581 or 1384064_._3_._peg_._1594 or 1384064_._3_._peg_._1767 or 1384064_._3_._peg_._1768 or 1384064_._3_._peg_._2082).
- K+ [extracellular] <-> K+ [cytosol]. Potassium uptake (EC 1.A.1.-.-), encoded by 1384064_._3_._peg_._410.
- H+ [extracellular] + LACT [extracellular] <-> H+ [cytosol] + LACT [cytosol]. Lactose transport via proton symport, encoded by 1384064_._3_._peg_._1789.
- H2O [cytosol] + ATP [cytosol] + Ala-His [extracellular] -> ADP [cytosol] + Phosphate [cytosol] + H+ [cytosol] + Ala-His [cytosol]. oligopeptide-transporting ATPase (EC 3.6.3.23, 3.A.1.5.-), encoded by (1384064_._3_._peg_._1062 or 1384064_._3_._peg_._1772) or (1384064_._3_._peg_._1064 or 1384064_._3_._peg_._1770) or (1384064_._3_._peg_._1061 or 1384064_._3_._peg_._1771) or (1384064_._3_._peg_._1065 or 1384064_._3_._peg_._1177 or 1384064_._3_._peg_._1199 or 1384064_._3_._peg_._1210 or 1384064_._3_._peg_._1213 or 1384064_._3_._peg_._1358 or 1384064_._3_._peg_._1581 or 1384064_._3_._peg_._1594 or 1384064_._3_._peg_._1767 or 1384064_._3_._peg_._1768 or 1384064_._3_._peg_._2082).
- H2O [cytosol] + ATP [cytosol] + Thiamin [extracellular] -> ADP [cytosol] + Phosphate [cytosol] + H+ [cytosol] + Thiamin [cytosol]. thiamine transport via ABC system (EC 7.6.2.p), encoded by 1384064_._3_._peg_._1706 and 1384064_._3_._peg_._1707.
- CO2 [extracellular] <-> CO2 [cytosol]. CO2 transporter via diffusion, no gene assigned.
- H+ [extracellular] + Palmitate [extracellular] -> H+ [cytosol] + Palmitate [cytosol]. Hexadecanoate transport via proton symport, no gene assigned.
- H+ [extracellular] + Putrescine [extracellular] -> H+ [cytosol] + Putrescine [cytosol]. Transport of putrescine, extracellular, no gene assigned.
- L-Tryptophan [extracellular] + H+ [extracellular] -> L-Tryptophan [cytosol] + H+ [cytosol]. L-tryptophan transport in via proton symport (EC 2.A.3.1.-), no gene assigned.
- H2O [cytosol] + ATP [cytosol] + Heme [extracellular] -> ADP [cytosol] + Phosphate [cytosol] + Heme [cytosol] + H+ [cytosol]. Heme transport via ABC system, no gene assigned.
- Ca2+ [extracellular] + H+ [cytosol] -> Ca2+ [cytosol] + H+ [extracellular]. calcium transport in/out via proton antiporter (EC 2.A.19.-.-), no gene assigned.
- H2O [cytosol] + ATP [cytosol] + meso-2,6-Diaminopimelate [extracellular] -> ADP [cytosol] + Phosphate [cytosol] + H+ [cytosol] + meso-2,6-Diaminopimelate [cytosol]. M-diaminopimelic acid ABC transport (EC 7.4.2.-), no gene assigned.
- H+ [extracellular] + L-Isoleucine [extracellular] -> H+ [cytosol] + L-Isoleucine [cytosol]. Branched chain amino acid:H+ symporter (Isoleucine), no gene assigned.
- H2O [cytosol] + ATP [cytosol] + Spermidine [extracellular] -> ADP [cytosol] + Phosphate [cytosol] + H+ [cytosol] + Spermidine [cytosol]. spermidine transport via ABC system (EC 3.6.3.31), no gene assigned.
- Menaquinone 7 [extracellular] -> Menaquinone 7 [cytosol]. Menaquinone transport, no gene assigned.
- Cl- [extracellular] -> Cl- [cytosol]. chlorideion transport out via diffusion, no gene assigned.
- PAN [extracellular] + Na+ [extracellular] -> PAN [cytosol] + Na+ [cytosol]. Pantothenate sodium symporter, no gene assigned.
- H+ [extracellular] + L-Valine [extracellular] -> H+ [cytosol] + L-Valine [cytosol]. L-valine transport in via proton symport, no gene assigned.
- L-Arginine [extracellular] + H+ [extracellular] -> L-Arginine [cytosol] + H+ [cytosol]. ARGt2, no gene assigned.
- H+ [extracellular] + ocdca [extracellular] -> H+ [cytosol] + ocdca [cytosol]. Octadecanoate transport via proton symport, no gene assigned.
- H+ [extracellular] + Folate [extracellular] -> H+ [cytosol] + Folate [cytosol]. folate transport via proton simport, no gene assigned.
- H2O [cytosol] + ATP [cytosol] + Cu2+ [extracellular] -> ADP [cytosol] + Phosphate [cytosol] + Cu2+ [cytosol] + H+ [cytosol]. Copper transport via ABC system, encoded by 1384064_._3_._peg_._2388 or 1384064_._3_._peg_._2426 or 1384064_._3_._peg_._966 or 1384064_._3_._peg_._970.
- H2O [cytosol] + ATP [cytosol] + Cu2+ [cytosol] -> ADP [cytosol] + Phosphate [cytosol] + Cu2+ [extracellular] + H+ [cytosol]. Copper-transporting ATPase (EC 3.6.3.-, 3.6.3.4, 3.A.3.-.-), encoded by 1384064_._3_._peg_._2388 or 1384064_._3_._peg_._2426 or 1384064_._3_._peg_._966 or 1384064_._3_._peg_._970.
- H2O [cytosol] + ATP [cytosol] + Mg [extracellular] -> ADP [cytosol] + Phosphate [cytosol] + H+ [cytosol] + Mg [cytosol]. Mg2+-importing ATPase (EC 3.6.3.2, 7.2.2.m), no gene assigned.
- Mg [cytosol] <-> Mg [extracellular]. magnesium transport in/out via permease (no H+) (EC 1.A.35.-.-), encoded by 1384064_._3_._peg_._1433 or 1384064_._3_._peg_._927.

Subsystem: Transport